One subsystem of Model Exported from COBRA Toolbox (felipeg210303/Bacillus_GEMs_Paper), a genome-scale metabolic model of an organism or community that the file does not name: 22 reactions.

- 3-Oxododecanoyl-CoA + CoA => Acetyl-CoA + Decanoyl-CoA (n-C10:0CoA) in the cytoplasm. 3-ketoacyl-CoA thiolase, no gene assigned.
- Acetyl-CoA + H+ + Malonyl-[acyl-carrier protein] => Acetoacetyl-ACP + CO2 + CoA in the cytoplasm. Beta-ketoacyl-ACP synthase (2) (EC 2.3.1.180), no gene assigned.
- 3-Oxooctadecanoyl-CoA + CoA <=> Acetyl-CoA + Palmitoyl-CoA (n-C16:0CoA) in the cytoplasm. Acetyl-CoA acyltransferase (hexadecanoyl-CoA), (r), no gene assigned.
- FAD + Palmitoyl-CoA (n-C16:0CoA) <=> FADH2 + Trans-Hexadec-2-enoyl-CoA in the cytoplasm. Acyl-CoA dehydrogenase (hexadecanoyl-CoA) (EC 1.3.3.6, 1.3.8.7, 1.3.8.8), no gene assigned.
- Decanoyl-CoA (n-C10:0CoA) + FAD <=> Trans-Dec-2-enoyl-CoA + FADH2 in the cytoplasm. Acyl-CoA dehydrogenase (decanoyl-CoA) (EC 1.3.99.3), no gene assigned.
- 3-Oxohexanoyl-CoA + CoA => Acetyl-CoA + Butanoyl-CoA in the cytoplasm. 3-ketoacyl-CoA thiolase, no gene assigned.
- Butanoyl-CoA + FAD => Crotonoyl-CoA + FADH2 in the cytoplasm. Acyl-CoA dehydrogenase (butanoyl-CoA) (EC 1.3.3.6, 1.3.8.1, 1.3.8.7), no gene assigned.
- Crotonoyl-CoA + FADH2 => Butanoyl-CoA + FAD in the cytoplasm. Acyl-CoA dehydrogenase (butanoyl-CoA), no gene assigned.
- (S)-3-Hydroxybutanoyl-CoA <=> Crotonoyl-CoA + H2O in the cytoplasm. 3-hydroxyacyl-CoA dehydratase (3-hydroxybutanoyl-CoA) (EC 4.2.1.150, 4.2.1.17, 4.2.1.55), no gene assigned.
- 3-Oxohexadecanoyl-CoA + CoA => Acetyl-CoA + Tetradecanoyl-CoA (n-C14:0CoA) in the cytoplasm. 3-ketoacyl-CoA thiolase, no gene assigned.
- FAD + Tetradecanoyl-CoA (n-C14:0CoA) <=> FADH2 + Trans-Tetradec-2-enoyl-CoA in the cytoplasm. Acyl-CoA dehydrogenase (tetradecanoyl-CoA) (EC 1.3.3.6, 1.3.8.7, 1.3.8.8), no gene assigned.
- 3-Oxodecanoyl-CoA + CoA => Acetyl-CoA + Octanoyl-CoA (n-C8:0CoA) in the cytoplasm. 3-ketoacyl-CoA thiolase, no gene assigned.
- FAD + Octanoyl-CoA (n-C8:0CoA) <=> FADH2 + Trans-Oct-2-enoyl-CoA in the cytoplasm. Acyl-CoA dehydrogenase (octanoyl-CoA) (EC 1.3.3.6, 1.3.8.7, 1.3.8.8), no gene assigned.
- Acetoacetyl-CoA + CoA => 2 Acetyl-CoA in the cytoplasm. 3-ketoacyl-CoA thiolase (EC 2.3.1.9), no gene assigned.
- Acetyl-ACP + H+ + Malonyl-[acyl-carrier protein] => Acyl carrier protein + Acetoacetyl-ACP + CO2 in the cytoplasm. Beta-ketoacyl-ACP synthase (EC 2.3.1.-, 2.3.1.179, 2.3.1.180), no gene assigned.
- 3-Oxotetradecanoyl-CoA + CoA => Acetyl-CoA + Dodecanoyl-CoA (n-C12:0CoA) in the cytoplasm. 3-ketoacyl-CoA thiolase, no gene assigned.
- Dodecanoyl-CoA (n-C12:0CoA) + FAD <=> Trans-Dodec-2-enoyl-CoA + FADH2 in the cytoplasm. Acyl-CoA dehydrogenase (dodecanoyl-CoA) (EC 1.3.3.6, 1.3.8.7, 1.3.8.8), no gene assigned.
- (S)-3-Hydroxydodecanoyl-CoA <=> Trans-Dodec-2-enoyl-CoA + H2O in the cytoplasm. 3-hydroxyacyl-CoA dehydratase (3-hydroxydodecanoyl-CoA) (EC 4.2.1.17, 4.2.1.74), no gene assigned.
- 3-Oxooctanoyl-CoA + CoA => Acetyl-CoA + Hexanoyl-CoA (n-C6:0CoA) in the cytoplasm. 3-ketoacyl-CoA thiolase, no gene assigned.
- FAD + Hexanoyl-CoA (n-C6:0CoA) <=> FADH2 + Trans-Hex-2-enoyl-CoA in the cytoplasm. Acyl-CoA dehydrogenase (hexanoyl-CoA) (EC 1.3.99.3), no gene assigned.
- FAD + Stearoyl-CoA (n-C18:0CoA) <=> FADH2 + Trans-Octadec-2-enoyl-CoA in the cytoplasm. Acyl-CoA dehydrogenase (octadecanoyl-CoA), no gene assigned.
- (S)-3-Hydroxyoctadecanoyl-CoA <=> H2O + Trans-Octadec-2-enoyl-CoA in the cytoplasm. 3-hydroxyacyl-CoA dehydratase (3-hydroxyoctadecanoyl-CoA) (EC 4.2.1.134, 4.2.1.17), no gene assigned.

Subsystem: Membrane Lipid metabolism